# De Novo Triacylglycerol Biosynthesis TG(20:0/18:2(9Z,12Z)/20:4(5Z,8Z,11Z,14Z)) (SMP0152844, PW154513)

Organism: Bos taurus
Category: Metabolite Pathway / Metabolic
Propagated by homology from SMP0019216

## Reactions among these elements
1. Dihydroxyacetone phosphate + NADH => Glycerol 3-phosphate + NAD; enzyme: Glycerol-3-phosphate dehydrogenase [NAD(+)], cytoplasmic (GPD1)
2. Eicosanoyl-CoA + Glycerol 3-phosphate => Coenzyme A + LysoPA(20:0/0:0); enzyme: Glycerol-3-phosphate acyltransferase (GNPAT)
3. LysoPA(20:0/0:0) + Linoleoyl-CoA => Coenzyme A + PA(20:0/18:2(9Z,12Z)); enzyme: 1-Acyl-sn-glycerol-3-phosphate acyltransferase
4. PA(20:0/18:2(9Z,12Z)) + Water => DG(20:0/18:2(9Z,12Z)/0:0) + Phosphate; enzyme: Phosphatidate phosphatase
5. DG(20:0/18:2(9Z,12Z)/0:0) + Arachidonyl-CoA => TG(20:0/18:2(9Z,12Z)/20:4(5Z,8Z,11Z,14Z)) + Coenzyme A; enzyme: Diacylglycerol O-acyltransferase

## Proteins
Glycerol-3-phosphate dehydrogenase [NAD(+)], cytoplasmic (GPD1, Q5EA88)

## Metabolites
Arachidonyl-CoA; Coenzyme A; DG(20:0/18:2(9Z,12Z)/0:0); Dihydroxyacetone phosphate; Eicosanoyl-CoA; Glycerol 3-phosphate; Hydrogen Ion; Linoleoyl-CoA; LysoPA(20:0/0:0); NAD; NADH; PA(20:0/18:2(9Z,12Z)); Phosphate; TG(20:0/18:2(9Z,12Z)/20:4(5Z,8Z,11Z,14Z)); Water

## Description
A triglyceride (TG, triacylglycerol, TAG, or triacylglyceride) is an ester derived from glycerol and three fatty acids. Triglycerides are the main constituents of body fat in humans and other animals, as well as vegetable fat. They are also present in the blood to enable the bidirectional transference of adipose fat and blood glucose from the liver, and are a major component of human skin oils. (Wikipedia) De novo biosynthesis of triglycerides is also known as the phosphatidic acid pathway, and it is mainly associated with the liver and adipose tissue. All membrane-localized enzymes are coloured dark green in the image. First, dihydroxyacetone phosphate (or glycerone phosphate) from glycolysis is used by the cytosolic enzyme glycerol-3-phosphate dehydrogenase [NAD(+)] to synthesize sn-glycerol 3-phosphate. Second, the mitochondrial outer membrane enzyme glycerol-3-phosphate acyltransferase esterifies an acyl-group to the sn-1 position of sn-glycerol 3-phosphate to form 1-acyl-sn-glycerol 3-phosphate (lysophosphatidic acid or LPA). The next three steps are localized to the endoplasmic reticulum membrane. The enzyme 1-acyl-sn-glycerol-3-phosphate acyltransferase converts LPA into phosphatidic acid (1,2-diacyl-sn-glycerol 3-phosphate) by esterifying an acyl-group to the sn-2 position of the glycerol backbone. Next, magnesium-dependent phosphatidate phosphatase catalyzes the conversion of phosphatidic acid into diacylglycerol. Last, the enzyme diacylglycerol O-acyltransferase synthesizes triacylglycerol from diacylglycerol and a fatty acyl-CoA.

## References
PMID 16305752, PMID 16276094, PMID 11860120, PMID 19393038, PMID 11827942, PMID 12077321